# Cardiolipin Biosynthesis CL(i-12:0/i-12:0/i-13:0/21:0) (SMP0431448)

Organism: Mus musculus
Category: Metabolite Pathway / Metabolic

## Description
Cardiolipin (CL) is an important component of the inner mitochondrial membrane where it constitutes about 20% of the total lipid composition. It is essential for the optimal function of numerous enzymes that are involved in mitochondrial energy metabolism (Wikipedia). Cardiolipin biosynthesis occurs mainly in the mitochondria, but there also exists an alternative synthesis route for CDP-diacylglycerol that takes place in the endoplasmic reticulum. This second route may supplement this pathway. All membrane-localized enzymes are coloured dark green in the image. First, dihydroxyacetone phosphate (or glycerone phosphate) from glycolysis is used by the cytosolic enzyme glycerol-3-phosphate dehydrogenase [NAD(+)] to synthesize sn-glycerol 3-phosphate. Second, the mitochondrial outer membrane enzyme glycerol-3-phosphate acyltransferase esterifies an acyl-group to the sn-1 position of sn-glycerol 3-phosphate to form 1-acyl-sn-glycerol 3-phosphate (lysophosphatidic acid or LPA). Third, the enzyme 1-acyl-sn-glycerol-3-phosphate acyltransferase converts LPA into phosphatidic acid (PA or 1,2-diacyl-sn-glycerol 3-phosphate) by esterifying an acyl-group to the sn-2 position of the glycerol backbone. PA is then transferred to the inner mitochondrial membrane to continue cardiolipin synthesis. Fourth, magnesium-dependent phosphatidate cytidylyltransferase catalyzes the conversion of PA into CDP-diacylglycerol. Fifth, CDP-diacylglycerol--glycerol-3-phosphate 3-phosphatidyltransferase synthesizes phosphatidylglycerophosphate (PGP). Sixth, phosphatidylglycerophosphatase and protein-tyrosine phosphatase dephosphorylates PGP to form phosphatidylglycerol (PG). Last, cardiolipin synthase catalyzes the synthesis of cardiolipin by transferring a phosphatidyl group from a second CDP-diacylglycerol to PG. It requires a divalent metal cation cofactor.

## Reactions among these elements
1. Dihydroxyacetone phosphate + NADH => Glycerol 3-phosphate + NAD; catalyst: Glycerol-3-phosphate dehydrogenase [NAD(+)], cytoplasmic (Gpd1)
2. Isododecanoyl-CoA + Glycerol 3-phosphate => Coenzyme A + LysoPA(i-12:0/0:0); catalyst: Glycerol-3-phosphate acyltransferase
3. LysoPA(i-12:0/0:0) + Isododecanoyl-CoA => PA(i-12:0/i-12:0) + Coenzyme A; catalyst: 1-Acyl-sn-glycerol-3-phosphate acyltransferase epsilon
4. Cytidine triphosphate + PA(i-12:0/i-12:0) => Pyrophosphate + CDP-DG(i-12:0/i-12:0); catalyst: Phosphatidate cytidylyltransferase 2
5. CDP-DG(i-12:0/i-12:0) + Glycerol 3-phosphate => PGP(i-12:0/i-12:0) + Cytidine monophosphate; catalyst: CDP-diacylglycerol--glycerol-3-phosphate 3-phosphatidyltransferase, mitochondrial

## Proteins
Glycerol-3-phosphate dehydrogenase [NAD(+)], cytoplasmic (Gpd1, P13707); Glycerol-3-phosphate dehydrogenase [NAD(+)], cytoplasmic (Gpd1, Q5DTS5); 1-Acyl-sn-glycerol-3-phosphate acyltransferase epsilon (Agpat5, Q9D1E8); 1-acyl-sn-glycerol-3-phosphate acyltransferase epsilon (Agpat5, Q8CGN6); Phosphatidate cytidylyltransferase 2 (Cds2, Q99L43); Phosphatidate cytidylyltransferase 2 (Cds2, Q6NSU1); CDP-diacylglycerol--glycerol-3-phosphate 3-phosphatidyltransferase, mitochondrial (Pgs1, Q8BHF7); CDP-diacylglycerol--glycerol-3-phosphate 3-phosphatidyltransferase, mitochondrial (Pgs1, Q8R4R7); Phosphatidylglycerophosphatase and protein-tyrosine phosphatase 1 (Ptpmt1, Q66GT5); Phosphatidylglycerophosphatase and protein-tyrosine phosphatase 1 (Ptpmt1, Q9D622); Glycerol-3-phosphate acyltransferase; Cardiolipin synthase

## Genes in the diagram
Gpam, Crls1

## Metabolites
CDP-DG(i-12:0/i-12:0); Coenzyme A; Cytidine monophosphate; Cytidine triphosphate; Dihydroxyacetone phosphate; Glycerol 3-phosphate; Hydrogen Ion; Isododecanoyl-CoA; LysoPA(i-12:0/0:0); NAD; NADH; PA(i-12:0/i-12:0); PG(16:0/16:0); PGP(i-12:0/i-12:0); Phosphate; Pyrophosphate; Water

## References
PMID 3027100, PMID 3755721, PMID 3015943, PMID 1721057, PMID 16682971, PMID 16141072